iCTH669 (maranasgroup/ctRBA): Arginine and proline metabolism
Organism: an organism or community that the file does not name
24 reactions and 27 genes.
The model file names no subsystems; reactions are grouped by the subsystem or pathway that their identifiers have in BiGG, VMH, KEGG or MetaCyc, so a group may be only a fragment of its pathway.

1. Acetylornithine transaminase, EC 2.6.1.11
   N Acetylornithine c + 2 Oxoglutarate c ⇌ 2 Acetamido 5 oxopentanoate c + L Glutamate c  (cytosol)
   Genes: GenBank_acetylornithine_and_succinylornithine_aminotransferase_Clo1313_2558
   Rhea 18049, 18050, 18051, 18052; KEGG R02283; MetaNetX MNXR30610

2. N-acetyl-g-glutamyl-phosphate reductase, EC 1.2.1.38
   2 Acetamido 5 oxopentanoate c + NADP_c + Phosphate_c ⇌ n acetylglutamyl phosphate c + H plus c + NADPH_c  (cytosol)
   Genes: GenBank_N__acetyl__gamma__glutamyl__phosphate_reductase_Clo1313_2555
   Rhea 21588, 21589, 21590, 21591; KEGG R03443; MetaNetX MNXR571

3. Proline oxidase (NAD), EC 1.5.1.2
   1 Pyrroline 5 carboxylate c + 2 H plus c + NADH_c → NAD_c + L Proline c  (cytosol)
   Genes: GenBank_pyrroline__5__carboxylate_reductase_Clo1313_1551
   KEGG R01248; MetaNetX MNXR4062

4. N4 AcetylaminobutanalNAD oxidoreductase, EC 1.2.1.3
   H2O_c + N4 Acetylaminobutanal c + NAD_c ⇌ 4 Acetamidobutanoate c + 2 H plus c + NADH_c  (cytosol)
   Genes: GenBank_Aldehyde_Dehydrogenase_Clo1313_2911
   KEGG R05050

5. Pyrroline-5-carboxylate reductase, EC 1.5.1.2
   1 Pyrroline 5 carboxylate c + 2 H plus c + NADPH_c → NADP_c + L Proline c  (cytosol)
   Genes: GenBank_pyrroline__5__carboxylate_reductase_Clo1313_1551
   KEGG R01251; MetaNetX MNXR55820

6. Ornithine carbamoyltransferase, EC 2.1.3.3
   Carbamoylphosphate_c + Ornithine_c ⇌ Citrulline_c + H plus c + Phosphate_c  (cytosol)
   Genes: GenBank_ornithine_carbamoyltransferase_Clo1313_2561
   Rhea 19513, 19514, 19515, 19516; KEGG R01398; MetaNetX MNXR3940

7. Argininosuccinate synthase, EC 6.3.4.5
   L Aspartate c + ATP_c + Citrulline_c ⇌ AMP_c + L Argininosuccinate c + H plus c + PPi_c  (cytosol)
   Genes: GenBank_argininosuccinate_synthase_Clo1313_2054
   Rhea 10932, 10933, 10934, 10935; KEGG R01954; MetaNetX MNXR783

8. Argininosuccinate lyase, EC 4.3.2.1
   L Argininosuccinate c ⇌ L Arginine c + Fumarate_c  (cytosol)
   Genes: GenBank_argininosuccinate_lyase_Clo1313_2055
   Rhea 24020, 24021, 24022, 24023; KEGG R01086; MetaNetX MNXR782

9. Arginine decarboxylase, EC 4.1.1.19
   L Arginine c + H plus c ⇌ Agmatine_c + CO2_c  (cytosol)
   Genes: GenBank_Orn/Lys/Arg_decarboxylase_major_region_Clo1313_2592
   Rhea 17641, 17642, 17643, 17644; KEGG R00566; MetaNetX MNXR95940

10. Agmatinase, EC 3.5.3.11
   Agmatine_c + H2O_c → Putrescine_c + Urea_c  (cytosol)
   Genes: GenBank_agmatinase_Clo1313_1529
   Rhea 13929, 13930, 13931, 13932; KEGG R01157; MetaNetX MNXR558

11. Spermidine synthase, EC 2.5.1.16
   S Adenosylmethioninamine c + Putrescine_c → 5 Methylthioadenosine c + H plus c + Spermidine_c  (cytosol)
   Genes: GenBank_spermidine_synthase_Clo1313_1530
   Rhea 12721, 12722, 12723, 12724; KEGG R01920; MetaNetX MNXR4892

12. 5  methylthioadenosine phosphorylase, EC 2.4.2.28
   5 Methylthioadenosine c + Phosphate_c ⇌ methylthioribose 1 phosphate c + Adenine_c  (cytosol)
   Genes: GenBank_protein_of_unknown_function_DUF152_Clo1313_1306 or GenBank_methylthioadenosine_phosphorylase_Clo1313_1606
   Rhea 11852, 11853, 11854, 11855; KEGG R01402; MetaNetX MNXR3639

13. 5-methylthioribose-1-phosphate isomerase, EC 5.3.1.23
   methylthioribose 1 phosphate c ⇌ methylthioribulose 1 phosphate c  (cytosol)
   Genes: GenBank_translation_initiation_factor,_aIF__2BI_family_Clo1313_1607
   Rhea 19989, 19990, 19991, 19992; KEGG R04420; MetaNetX MNXR3650

14. Glutamate-5-semialdehyde dehydrogenase, EC 1.2.1.41
   L Glutamyl 5 phosphate c + H plus c + NADPH_c → L Glutamate5 semialdehyde c + NADP_c + Phosphate_c  (cytosol)
   Genes: GenBank_gamma__glutamyl_phosphate_reductase_Clo1313_1967
   Rhea 19541, 19542, 19543, 19544; KEGG R03313; MetaNetX MNXR2454

15. L-glutamate 5-semialdehyde dehydratase (spontaneous)
   L Glutamate5 semialdehyde c ⇌ 1 Pyrroline 5 carboxylate c + H2O_c + H plus c  (cytosol)
   Genes: GPR_unknown
   Rhea 28234, 28235, 28236, 28237; KEGG R03314; MetaNetX MNXR99897

16. Carbamoyl-phosphate synthase (glutamine-hydrolysing), EC 6.3.5.5
   2 ATP_c + CO2_c + L Glutamine c + 2 H2O_c → 2 ADP_c + Carbamoylphosphate_c + L Glutamate c + 3 H plus c + Phosphate_c  (cytosol)
   Genes: (GenBank_carbamoyl__phosphate_synthase,_small_subunit_Clo1313_1267 and GenBank_carbamoyl__phosphate_synthase,_large_subunit_Clo1313_1268) or (GenBank_carbamoyl__phosphate_synthase,_small_subunit_Clo1313_2559 and GenBank_carbamoyl__phosphate_synthase,_large_subunit_Clo1313_2560)
   Rhea 18633, 18634, 18635, 18636, 24654; KEGG R00575; MetaNetX MNXR33037

17. Glutamate 5-kinase, EC 2.7.2.11
   ATP_c + L Glutamate c → ADP_c + L Glutamyl 5 phosphate c  (cytosol)
   Genes: GenBank_glutamate_5__kinase_Clo1313_2439
   Rhea 14877, 14878, 14879, 14880; KEGG R00239; MetaNetX MNXR32778

18. N-acetylglutamate synthase, EC 2.3.1.1
   Acetyl CoA c + L Glutamate c → N Acetyl L glutamate c + CoA_c + H plus c  (cytosol)
   Genes: GenBank_arginine_biosynthesis_bifunctional_protein_ArgJ_Clo1313_2150
   Rhea 24292, 24293, 24294, 24295; KEGG R00259; MetaNetX MNXR30582

19. Acetylglutamate kinase, EC 2.7.2.8
   N Acetyl L glutamate c + ATP_c → n acetylglutamyl phosphate c + ADP_c  (cytosol)
   Genes: GenBank_acetylglutamate_kinase_Clo1313_2556
   Rhea 14629, 14630, 14631, 14632; KEGG R02649; MetaNetX MNXR382

20. Adenosylmethionine decarboxylase, EC 4.1.1.50
   S Adenosyl L methionine c + H plus c → S Adenosylmethioninamine c + CO2_c  (cytosol)
   Genes: GenBank_S__adenosylmethionine_decarboxylase_proenzyme_Clo1313_1509
   Rhea 15981, 15982, 15983, 15984; KEGG R00178; MetaNetX MNXR484

21. Aminopropylcadaverine synthase, EC 2.5.1.16
   Cadaverine_c + S Adenosylmethioninamine c → 5 Methylthioadenosine c + H plus c + N-3-aminopropyl-1,5-diaminopentane  (cytosol)
   Genes: GenBank_spermidine_synthase_Clo1313_1530
   Rhea 33387, 33388, 33389, 33390; KEGG R08359; MetaNetX MNXR60752

22. Ornithine Decarboxylase, EC 4.1.1.17
   H plus c + Ornithine_c → CO2_c + Putrescine_c  (cytosol)
   Genes: GPR_unknown
   KEGG R00670

23. L erythro 4 Hydroxyglutamate2 oxoglutarate aminotransferase, EC 2.6.1.1, 2.6.1.23
   4 Hydroxy L glutamate c + 2 Oxoglutarate c ⇌ 4 Hydroxy 2 oxoglutarate c + L Glutamate c  (cytosol)
   Genes: GenBank_aminotransferase_class_I_and_II_Clo1313_1467 or GenBank_aminotransferase_class_I_and_II_Clo1313_1657
   Rhea 31235, 31236, 31237, 31238; KEGG R05052; MetaNetX MNXR59766

24. D-4-Hydroxy-2-oxoglutarate glyoxylate-lyase, EC 4.1.1.3, 4.1.2.14, 4.1.3.16
   4 Hydroxy 2 oxoglutarate c ⇌ Glyoxalate_c + Pyruvate_c  (cytosol)
   Genes: GenBank_Conserved_carboxylase_region_Clo1313_1523 or GenBank_sodium_ion__translocating_decarboxylase,_beta_subunit_Clo1313_1712
   Rhea 30687, 30688, 30689, 30690; KEGG R00471; MetaNetX MNXR56317